Glycerophospholipid metabolism in Escherichia coli UMNK88
Subsystem of Path2Models BMID000000142722, a genome-scale metabolic model of Escherichia coli UMNK88. It holds 30 reactions and 28 genes.
The model assigns no subsystems; reactions are grouped by the KEGG pathway of their KEGG reaction, so a group may be only a fragment of its pathway. Arrows are two-way because the pipeline did not curate directions.

1. CDP-diacylglycerol:L-serine 3-phosphatidyltransferase, EC 2.7.8.8
   H(+) + CMP + 3-sn-phosphatidyl-L-serine <-> a CDP-diacylglycerol + L-serine  (intracellular)
   Genes: UMNK88_3238
   KEGG R01800

2. CTP:phosphatidate cytidyltransferase, EC 2.7.7.41
   H(+) + diphosphate(3-) + a CDP-diacylglycerol <-> H(+) + a 1,2-diacylglycerol-3-phosphate + CTP(3-)  (intracellular)
   Genes: UMNK88_180
   KEGG R01799

3. acyl-CoA:1-acyl-sn-glycerol-3-phosphate 2-O-acyltransferase, EC 2.3.1.51
   a 1,2-diacylglycerol-3-phosphate + CoA <-> 1-acyl-sn-glycerol 3-phosphate + acyl-CoA  (intracellular)
   Genes: UMNK88_3773
   KEGG R02241

4. acyl-CoA:sn-glycerol-3-phosphate 1-O-acyltransferase, EC 2.3.1.15
   CoA + 1-acyl-sn-glycerol 3-phosphate <-> acyl-CoA + sn-glycerol 3-phosphate(2-)  (intracellular)
   Genes: UMNK88_1360 or UMNK88_3811 or UMNK88_4897
   KEGG R00851

5. sn-Glycero-3-phosphoethanolamine glycerophosphohydrolase, EC 3.1.4.2, 3.1.4.46
   H2O + sn-glycero-3-phosphoethanolamine zwitterion <-> H(+) + ethanolamine + sn-glycerol 3-phosphate(2-)  (intracellular)
   Genes: UMNK88_2788 or UMNK88_4216
   KEGG R01470

6. ethanolamine ammonia-lyase (acetaldehyde-forming), EC 4.3.1.7
   NH4(+) + acetaldehyde <-> ethanolamine  (intracellular)
   Genes: UMNK88_3043 or UMNK88_3044 or UMNK88_3045
   KEGG R00749

7. L-1-phosphatidylethanolamine:L-serine phosphatidyltransferase, EC 2.7.8.29
   ethanolamine + 3-sn-phosphatidyl-L-serine <-> sn-glycero-3-phosphoethanolamine zwitterion + L-serine  (intracellular)
   Genes: UMNK88_5098
   KEGG R07376

8. Phosphatidylethanolamine 2-acylhydrolase, EC 3.1.1.4
   H2O + sn-glycero-3-phosphoethanolamine zwitterion <-> H(+) + fatty acid anion + 1-acyl-sn-glycero-3-phosphoethanolamine  (intracellular)
   Genes: UMNK88_4634
   KEGG R02053

9. Phosphatidylcholine 1-acylhydrolase, EC 3.1.1.32
   H(+) + 2-acylglycerophosphocholine + fatty acid anion <-> H(+) + a 1,2-diacyl-sn-glycero-3-phosphocholine + H2O  (intracellular)
   Genes: UMNK88_4634
   KEGG R01314, R01316

10. Phosphatidylcholine 2-acylhydrolase, EC 3.1.1.4
   H(+) + fatty acid anion + 1-acylglycerophosphocholine <-> H(+) + a 1,2-diacyl-sn-glycero-3-phosphocholine + H2O  (intracellular)
   Genes: UMNK88_4634
   KEGG R01313, R01315

11. Phosphatidylserine 1-acylhydrolase, EC 3.1.1.32
   H2O + 3-sn-phosphatidyl-L-serine <-> 2-acyl-sn-glycero-3-phosphoserine + fatty acid anion  (intracellular)
   Genes: UMNK88_4634
   KEGG R04034

12. Phosphatidylethanolamine 1-acylhydrolase, EC 3.1.1.32
   H2O + sn-glycero-3-phosphoethanolamine zwitterion <-> H(+) + fatty acid anion + 2-acyl-sn-glycero-3-phosphoethanolamine  (intracellular)
   Genes: UMNK88_4634
   KEGG R02054

13. 1-Acyl-sn-glycero-3-phosphoethanolamine aldehydohydrolase, EC 3.1.1.5
   H2O + 1-acyl-sn-glycero-3-phosphoethanolamine <-> H(+) + sn-glycero-3-phosphoethanolamine zwitterion + fatty acid anion  (intracellular)
   Genes: UMNK88_4638
   KEGG R03416

14. L-2-Lysophosphatidylethanolamine aldehydohydrolase, EC 3.1.1.5
   H2O + 2-acyl-sn-glycero-3-phosphoethanolamine <-> sn-glycero-3-phosphoethanolamine zwitterion + fatty acid anion  (intracellular)
   Genes: UMNK88_4638
   KEGG R03417

15. R02744, EC 3.1.1.5
   H2O + 2-acylglycerophosphocholine <-> H(+) + L-alpha-glycerophosphocholine + fatty acid anion  (intracellular)
   Genes: UMNK88_4638
   KEGG R02744, R02747

16. 1-Acyl-sn-glycero-3-phosphocholine acylhydrolase, EC 3.1.1.4, 3.1.1.5
   H2O + 1-acylglycerophosphocholine <-> L-alpha-glycerophosphocholine + fatty acid anion  (intracellular)
   Genes: UMNK88_4638
   KEGG R02746, R07291

17. sn-Glycero-3-phosphocholine glycerophosphohydrolase, EC 3.1.4.2, 3.1.4.46
   H2O + L-alpha-glycerophosphocholine <-> H(+) + sn-glycerol 3-phosphate(2-) + choline  (intracellular)
   Genes: UMNK88_2788 or UMNK88_4216
   KEGG R01030

18. sn-Glycerol-3-phosphate:NAD+ 2-oxidoreductase, EC 1.1.1.261, 1.1.1.8, 1.1.1.94
   H(+) + NADH(2-) + glycerone phosphate <-> sn-glycerol 3-phosphate(2-) + NAD(+)  (intracellular)
   Genes: UMNK88_4395
   KEGG R00842

19. sn-Glycerol-3-phosphate:NADP+ 2-oxidoreductase, EC 1.1.1.261, 1.1.1.94
   H(+) + NADPH + glycerone phosphate <-> NADP(+) + sn-glycerol 3-phosphate(2-)  (intracellular)
   Genes: UMNK88_4395
   KEGG R00844

20. sn-Glycerol-3-phosphate:(acceptor) 2-oxidoreductase, EC 1.1.5.3, 1.1.99.5
   H(+) + sn-glycerol 3-phosphate(2-) + FAD <-> H(+) + FADH2 + glycerone phosphate  (intracellular)
   Genes: UMNK88_2791 or UMNK88_2792 or UMNK88_2793 or UMNK88_4193
   KEGG R00848

21. Phosphatidylglycerophosphate phosphohydrolase, EC 3.1.3.27
   H2O + 3-(3-sn-phosphatidyl)-sn-glycerol 1-phosphate <-> sn-glycerol 3-phosphate(2-) + phosphate  (intracellular)
   Genes: UMNK88_1609 or UMNK88_468
   KEGG R02029

22. CDP-diacylglycerol:sn-glycerol-3-phosphate 3-phosphatidyltransferase, EC 2.7.8.5
   H(+) + CMP + 3-(3-sn-phosphatidyl)-sn-glycerol 1-phosphate <-> a CDP-diacylglycerol + sn-glycerol 3-phosphate(2-)  (intracellular)
   Genes: UMNK88_2386
   KEGG R01801

23. CDP-diacylglycerol phosphatidylhydrolase, EC 3.6.1.26
   H2O + a CDP-diacylglycerol <-> 2 H(+) + a 1,2-diacylglycerol-3-phosphate + CMP  (intracellular)
   Genes: UMNK88_4755
   KEGG R01797

24. ATP:1,2-diacylglycerol 3-phosphotransferase, EC 2.7.1.107
   H(+) + a 1,2-diacylglycerol-3-phosphate + ADP <-> ATP + 1,2-diacyl-sn-glycerol  (intracellular)
   Genes: UMNK88_1195 or UMNK88_4898
   KEGG R02240

25. 1,2-diacyl-sn-glycerol 3-phosphate phosphohydrolase, EC 3.1.3.4, 3.1.3.81
   1,2-diacyl-sn-glycerol + phosphate <-> a 1,2-diacylglycerol-3-phosphate + H2O  (intracellular)
   Genes: UMNK88_1195 or UMNK88_4898
   KEGG R02239

26. CTP:1,2-diacyl-sn-glycerol 3-phosphotransferase, EC 2.7.1.174
   H(+) + a 1,2-diacylglycerol-3-phosphate + CDP <-> 1,2-diacyl-sn-glycerol + CTP(3-)  (intracellular)
   Genes: UMNK88_1195 or UMNK88_4898
   KEGG R09944

27. CDP-diacylglycerol:phosphatidylglycerol 3-phosphatidyltransferase, EC 2.7.8.-, 2.7.8.5
   H(+) + CMP + a cardiolipin <-> a CDP-diacylglycerol + sn-glycerol 3-phosphate(2-)  (intracellular)
   Genes: UMNK88_1569 or UMNK88_829
   KEGG R02030

28. R07390, EC 2.7.8.-
   alditol + a cardiolipin <-> 2 sn-glycerol 3-phosphate(2-)  (intracellular)
   Genes: UMNK88_1569 or UMNK88_829
   KEGG R07390

29. Phsophatidyl-L-serine carboxy-lyase, EC 4.1.1.65
   H(+) + 3-sn-phosphatidyl-L-serine <-> CO(2) + sn-glycero-3-phosphoethanolamine zwitterion  (intracellular)
   Genes: UMNK88_5098
   KEGG R02055

30. 2-Acyl-sn-glycero-3-phosphoethanolamine O-acyltransferase, EC 2.3.1.40
   2-acyl-sn-glycero-3-phosphoethanolamine + acyl-[acyl-carrier protein] <-> sn-glycero-3-phosphoethanolamine zwitterion + holo-[acyl-carrier protein]  (intracellular)
   Genes: UMNK88_3521
   KEGG R04864

Genes: UMNK88_3238, UMNK88_3773, UMNK88_1360, UMNK88_3811, UMNK88_4897, UMNK88_1195, UMNK88_4898, UMNK88_4634, UMNK88_2788, UMNK88_4216, UMNK88_4395, UMNK88_2791, UMNK88_2792, UMNK88_2793, UMNK88_4193, UMNK88_3043, UMNK88_3044, UMNK88_3045, UMNK88_1609, UMNK88_468, UMNK88_4638, UMNK88_180, UMNK88_5098, UMNK88_3521, UMNK88_4755, UMNK88_2386, UMNK88_1569, UMNK88_829